# Nitrotoluene degradation - Salmonella enterica subsp. enterica serovar Javiana
KEGG pathway senj00633
Organism: Salmonella enterica subsp. enterica serovar Javiana (Prokaryotes > Bacteria > Enterobacteria > Salmonella)
Derived from the reference map by orthology, which does not show that the pathway is active here.
Class: Metabolism > Xenobiotics biodegradation and metabolism

Reactions:
- Trinitrotoluene => 4-Hydroxylamino-2,6-dinitrotoluene. Trinitrotoluene + 2 NADPH + 2 H+ <=> 4-Hydroxylamino-2,6-dinitrotoluene + 2 NADP+ + H2O (R08014, EC 1.-.-.-). Catalysed by nitroreductase / dihydropteridine reductase: CFSAN001992_08445; N-ethylmaleimide reductase: CFSAN001992_04410.
- 2,4-Diamino-6-nitrotoluene <=> 2,4-Diamino-6-hydroxylaminotoluene (R08034, EC 1.12.99.6). Catalysed by hydrogenase large subunit: CFSAN001992_02535, CFSAN001992_03895, CFSAN001992_17810; hydrogenase small subunit: CFSAN001992_02540, CFSAN001992_03890, CFSAN001992_17795.
- Trinitrotoluene => 4-Hydroxylamino-2,6-dinitrotoluene. Trinitrotoluene + 2 NADH + 2 H+ <=> 4-Hydroxylamino-2,6-dinitrotoluene + 2 NAD+ + H2O (R08017, EC 1.-.-.-). Catalysed by nitroreductase / dihydropteridine reductase: CFSAN001992_08445; N-ethylmaleimide reductase: CFSAN001992_04410.
- Trinitrotoluene => 2-Hydroxylamino-4,6-dinitrotoluene. Trinitrotoluene + 2 NADH + 2 H+ <=> 2-Hydroxylamino-4,6-dinitrotoluene + 2 NAD+ + H2O (R08042, EC 1.-.-.-). Catalysed by nitroreductase / dihydropteridine reductase: CFSAN001992_08445; N-ethylmaleimide reductase: CFSAN001992_04410.

Other genes on the map:
- CFSAN001992_07065: nitroreductase
